AGORA2 Acinetobacter baumannii AB 1536 8: Fatty acid oxidation
Organism: Acinetobacter baumannii AB 1536 8
8 reactions and 11 genes.

- Acetyl-CoA + Butanoyl-CoA <-> 3-Oxohexanoyl-CoA + CoA in the cytosol. acetyl-CoA C-acyltransferase (butanoyl-CoA) (r) (EC 2.3.1.16), encoded by (B740_RS0102335 or B740_RS0118225 or B740_RS0106360 or B740_RS0102290 or B740_RS0106810) or (B740_RS0107365 or B740_RS0114715 or B740_RS0115375 or B740_RS0106360 or B740_RS0118225 or B740_RS0102335 or B740_RS0106810 or B740_RS0102290).
- Acetyl-CoA + Hexanoyl-CoA (n-C6:0CoA) <-> 3-Oxooctanoyl-CoA + CoA in the cytosol. acetyl-CoA C-acyltransferase (hexanoyl-CoA) (r) (EC 2.3.1.16), encoded by B740_RS0106360 or B740_RS0102335 or B740_RS0118225 or B740_RS0102290 or B740_RS0106810.
- Acetyl-CoA + Octanoyl-CoA (n-C8:0CoA) <-> 3-Oxodecanoyl-CoA + CoA in the cytosol. acetyl-CoA C-acyltransferase (octanoyl-CoA) (r) (EC 2.3.1.16), encoded by B740_RS0106810 or B740_RS0102290 or B740_RS0118225 or B740_RS0102335 or B740_RS0106360.
- Acetyl-CoA + Decanoyl-CoA (n-C10:0CoA) <-> 3-Oxododecanoyl-CoA + CoA in the cytosol. acetyl-CoA C-acyltransferase (decanoyl-CoA) (r) (EC 2.3.1.16), encoded by B740_RS0106810 or B740_RS0102290 or B740_RS0106360 or B740_RS0102335 or B740_RS0118225.
- Acetyl-CoA + Dodecanoyl-CoA (n-C12:0CoA) <-> 3-Oxotetradecanoyl-CoA + CoA in the cytosol. acetyl-CoA C-acyltransferase (dodecanoyl-CoA) (r) (EC 2.3.1.16), encoded by B740_RS0102290 or B740_RS0106810 or B740_RS0106360 or B740_RS0102335 or B740_RS0118225.
- Acetyl-CoA + Tetradecanoyl-CoA (n-C14:0CoA) <-> 3-oxopalmitoyl-CoA(4-) + CoA in the cytosol. acetyl-CoA C-acyltransferase (tetradecanoyl-CoA) (r) (EC 2.3.1.16), encoded by B740_RS0118225 or B740_RS0102335 or B740_RS0106360 or B740_RS0102290 or B740_RS0106810.
- acyl carrier protein + Acetyl-CoA <-> Acetyl-ACP + CoA in the cytosol. Acetyl Coenzyme A Acp Transacylase (EC 2.3.1.38), encoded by unknown gene and B740_RS0102625.
- acyl carrier protein + Malonyl-CoA <-> CoA + Malonyl-[acyl-carrier protein] in the cytosol. Malonyl Coenzyme A-Acp Transacylase (EC 2.3.1.85), encoded by B740_RS0113895 or B740_RS0102450.

Genes: B740_RS0102335, B740_RS0118225, B740_RS0106360, B740_RS0102290, B740_RS0106810, B740_RS0107365, B740_RS0114715, B740_RS0115375, B740_RS0102625, B740_RS0113895, B740_RS0102450